# Nucleotide metabolism - Marinitoga piezophila
KEGG pathway mpz01232
Organism: Marinitoga piezophila (Prokaryotes > Bacteria > Thermotogota > Marinitoga)
Projected from a reference pathway through KEGG orthologs, so not all of it need apply to this organism.
Class: Pathway map

Guanine ribonucleotide biosynthesis, IMP => GDP,GTP (module M00050, complete in this genome)
(1) IMP => Xanthosine 5'-phosphate. IMP + NAD+ + H2O <=> Xanthosine 5'-phosphate + NADH + H+ (R01130, EC 1.1.1.205). Catalysed by IMP dehydrogenase: Marpi_0535.
(2) Xanthosine 5'-phosphate => GMP. ATP + Xanthosine 5'-phosphate + Ammonia <=> AMP + Diphosphate + GMP (R01230, EC 6.3.5.2). Catalysed by GMP synthase (glutamine-hydrolysing): Marpi_0534. Alternatively: ATP + Xanthosine 5'-phosphate + L-Glutamine + H2O <=> AMP + Diphosphate + GMP + L-Glutamate (R01231, EC 6.3.5.2). Catalysed by GMP synthase (glutamine-hydrolysing): Marpi_0534.
(3) GMP <=> GDP. ATP + GMP <=> ADP + GDP (R00332, EC 2.7.4.8). Catalysed by guanylate kinase: Marpi_1556.
(4) GDP <=> GTP. ATP + GDP <=> ADP + GTP (R00330, EC 2.7.4.6). Catalysed by nucleoside-diphosphate kinase: Marpi_0504.

Pyrimidine ribonucleotide biosynthesis, UMP => UDP/UTP,CDP/CTP (module M00052, complete in this genome)
(1) UMP <=> UDP. ATP + UMP <=> ADP + UDP (R00158, EC 2.7.4.22). Catalysed by uridylate kinase: Marpi_1849.
(2) UDP <=> UTP. ATP + UDP <=> ADP + UTP (R00156, EC 2.7.4.6). Catalysed by nucleoside-diphosphate kinase: Marpi_0504.
(3) UTP => CTP. ATP + UTP + Ammonia <=> ADP + Orthophosphate + CTP (R00571, EC 6.3.4.2). Catalysed by CTP synthase: Marpi_0651. Alternatively: ATP + UTP + L-Glutamine + H2O <=> ADP + Orthophosphate + CTP + L-Glutamate (R00573, EC 6.3.4.2). Catalysed by CTP synthase: Marpi_0651.
(4) CTP <=> CDP. ATP + CDP <=> ADP + CTP (R00570, EC 2.7.4.6). Catalysed by nucleoside-diphosphate kinase: Marpi_0504.

Adenine ribonucleotide biosynthesis, IMP => ADP,ATP (module M00049, complete in this genome)
(1) IMP => N6-(1,2-Dicarboxyethyl)-AMP. GTP + IMP + L-Aspartate <=> GDP + Orthophosphate + N6-(1,2-Dicarboxyethyl)-AMP (R01135, EC 6.3.4.4). Catalysed by adenylosuccinate synthase: Marpi_0982.
(2) N6-(1,2-Dicarboxyethyl)-AMP => AMP. N6-(1,2-Dicarboxyethyl)-AMP <=> Fumarate + AMP (R01083, EC 4.3.2.2). Catalysed by adenylosuccinate lyase: Marpi_1597.
(3) AMP <=> ADP. ATP + AMP <=> 2 ADP (R00127, EC 2.7.4.3). Catalysed by adenylate kinase: Marpi_0859.
(4) ADP <=> ATP. ATP + NDP <=> ADP + Nucleoside triphosphate (R00331, EC 2.7.4.6). Catalysed by nucleoside-diphosphate kinase: Marpi_0504.

Deoxyribonucleotide biosynthesis, ADP/GDP/CDP/UDP => dATP/dGTP/dCTP/dUTP (module M00053, partly present)
(1) ADP => dADP. dADP + Thioredoxin disulfide + H2O <=> Thioredoxin + ADP (R02017, EC 1.17.4.1). Catalysed by ribonucleoside-diphosphate reductase alpha chain: Marpi_1524.
(2) dADP <=> dATP. ATP + dADP <=> ADP + dATP (R01137, EC 2.7.4.6). Catalysed by nucleoside-diphosphate kinase: Marpi_0504.
(3) New starting compound: GDP => dGDP. dGDP + Thioredoxin disulfide + H2O <=> GDP + Thioredoxin (R02019, EC 1.17.4.1). Catalysed by ribonucleoside-diphosphate reductase alpha chain: Marpi_1524.
(4) dGDP <=> dGTP. ATP + dGDP <=> ADP + dGTP (R01857, EC 2.7.4.6). Catalysed by nucleoside-diphosphate kinase: Marpi_0504.
(5) New starting compound: CDP => dCDP. dCDP + Thioredoxin disulfide + H2O <=> Thioredoxin + CDP (R02024, EC 1.17.4.1). Catalysed by ribonucleoside-diphosphate reductase alpha chain: Marpi_1524.
(6) dCDP <=> dCTP. ATP + dCDP <=> ADP + dCTP (R02326, EC 2.7.4.6). Catalysed by nucleoside-diphosphate kinase: Marpi_0504.
(7) New starting compound: UDP <=> dUDP. dUDP + Thioredoxin disulfide + H2O <=> Thioredoxin + UDP (R02018, EC 1.17.4.1). Catalysed by ribonucleoside-diphosphate reductase alpha chain: Marpi_1524.
(8) dUDP <=> dUTP. ATP + dUDP <=> ADP + dUTP (R02331, EC 2.7.4.6). Catalysed by nucleoside-diphosphate kinase: Marpi_0504.

Pyrimidine deoxyribonucleotide biosynthesis, UDP => dTTP (module M00938, partly present)
(1) UDP <=> dUDP. Reaction R02018 (Marpi_1524), as in step 7 of module M00053.
(2) dUDP <=> dUTP. Reaction R02331 (Marpi_0504), as in step 8 of module M00053.
(3) dUTP => dUMP. dUTP + H2O <=> dUMP + Diphosphate (R02100, EC 3.6.1.23). Catalysed by dUTP diphosphatase: Marpi_0307.
(4) dUMP => dTMP. 5,10-Methylenetetrahydrofolate + dUMP + NADPH + H+ <=> Tetrahydrofolate + dTMP + NADP+ (R06613, EC 2.1.1.148). Catalysed by thymidylate synthase (FAD): Marpi_1954.
(5) dTMP => dTDP. ATP + dTMP <=> ADP + dTDP (R02094, EC 2.7.4.9). Catalysed by dTMP kinase: Marpi_1280.
(6) dTDP <=> dTTP. ATP + dTDP <=> ADP + dTTP (R02093, EC 2.7.4.6). Catalysed by nucleoside-diphosphate kinase: Marpi_0504.

Adenine ribonucleotide degradation, AMP => Urate (module M00958, partly present)
(1) AMP => IMP. Reaction R00181. No gene is listed for this step.
(2) IMP => Inosine. IMP + H2O <=> Inosine + Orthophosphate (R01126, EC 3.1.3.5). Catalysed by 5'/3'-nucleotidase: Marpi_0700; 5'-nucleotidase / UDP-sugar diphosphatase: Marpi_1306.
(3) From the substrate of step 1: AMP => Adenosine. AMP + H2O <=> Adenosine + Orthophosphate (R00183, EC 3.1.3.5). Catalysed by 5'/3'-nucleotidase: Marpi_0700; 5'-nucleotidase / UDP-sugar diphosphatase: Marpi_1306.
(4) Adenosine => Inosine. Adenosine + H2O <=> Inosine + Ammonia (R01560, EC 3.5.4.4). Catalysed by purine-nucleoside/S-methyl-5'-thioadenosine phosphorylase / adenosine deaminase: Marpi_1413.
(5) Inosine <=> Hypoxanthine. Inosine + Orthophosphate <=> Hypoxanthine + alpha-D-Ribose 1-phosphate (R01863, EC 2.4.2.1). Catalysed by purine-nucleoside phosphorylase: Marpi_0174, Marpi_1081; purine-nucleoside/S-methyl-5'-thioadenosine phosphorylase / adenosine deaminase: Marpi_1413.
(6) Hypoxanthine => Xanthine. Hypoxanthine + NAD+ + H2O <=> Xanthine + NADH + H+ (R01768, EC 1.17.1.4). Catalysed by xanthine dehydrogenase FAD-binding subunit: Marpi_1145.
(7) Xanthine => Urate. Xanthine + NAD+ + H2O <=> Urate + NADH + H+ (R02103, EC 1.17.1.4). Catalysed by xanthine dehydrogenase FAD-binding subunit: Marpi_1145.

Guanine ribonucleotide degradation, GMP => Urate (module M00959, partly present)
(1) GMP => Guanosine. GMP + H2O <=> Guanosine + Orthophosphate (R01227, EC 3.1.3.5). Catalysed by 5'/3'-nucleotidase: Marpi_0700; 5'-nucleotidase / UDP-sugar diphosphatase: Marpi_1306.
(2) Guanosine <=> Guanine. Guanosine + Orthophosphate <=> Guanine + alpha-D-Ribose 1-phosphate (R02147, EC 2.4.2.1). Catalysed by purine-nucleoside phosphorylase: Marpi_0174, Marpi_1081; purine-nucleoside/S-methyl-5'-thioadenosine phosphorylase / adenosine deaminase: Marpi_1413.
(3) Guanine => Xanthine. Reaction R01676. No gene is listed for this step.
(4) Xanthine => Urate. Reaction R02103 (Marpi_1145), as in step 7 of module M00958.

Further reactions
- Adenine <=> AMP. AMP + Diphosphate <=> Adenine + 5-Phospho-alpha-D-ribose 1-diphosphate (R00190, EC 2.4.2.7). Catalysed by adenine phosphoribosyltransferase: Marpi_0058.
- Adenine => Hypoxanthine. Adenine + H2O <=> Hypoxanthine + Ammonia (R01244, EC 3.5.4.2). Catalysed by adenine deaminase: Marpi_1469.
- Hypoxanthine => IMP. IMP + Diphosphate <=> Hypoxanthine + 5-Phospho-alpha-D-ribose 1-diphosphate (R01132, EC 2.4.2.8). Catalysed by hypoxanthine phosphoribosyltransferase: Marpi_1080.
- Deoxyguanosine => dGMP. ATP + Deoxyguanosine <=> ADP + dGMP (R01967, EC 2.7.1.113). Catalysed by deoxyguanosine kinase: Marpi_0160.
- dGMP => Deoxyguanosine. dGMP + H2O <=> Deoxyguanosine + Orthophosphate (R01968, EC 3.1.3.5). Catalysed by 5'/3'-nucleotidase: Marpi_0700; 5'-nucleotidase / UDP-sugar diphosphatase: Marpi_1306.
- Deoxyguanosine <=> Guanine. Deoxyguanosine + Orthophosphate <=> Guanine + 2-Deoxy-D-ribose 1-phosphate (R01969, EC 2.4.2.1). Catalysed by purine-nucleoside phosphorylase: Marpi_0174, Marpi_1081.
- Guanine => GMP. GMP + Diphosphate <=> Guanine + 5-Phospho-alpha-D-ribose 1-diphosphate (R01229, EC 2.4.2.8). Catalysed by hypoxanthine phosphoribosyltransferase: Marpi_1080.
- dGMP <=> dGDP. ATP + dGMP <=> ADP + dGDP (R02090, EC 2.7.4.8). Catalysed by guanylate kinase: Marpi_1556.
- Uracil => UMP. UMP + Diphosphate <=> Uracil + 5-Phospho-alpha-D-ribose 1-diphosphate (R00966, EC 2.4.2.9). Catalysed by uracil phosphoribosyltransferase: Marpi_1624.
- UMP => Uridine. UMP + H2O <=> Uridine + Orthophosphate (R00963, EC 3.1.3.5). Catalysed by 5'/3'-nucleotidase: Marpi_0700; 5'-nucleotidase / UDP-sugar diphosphatase: Marpi_1306.
- Uridine => UMP. ATP + Uridine <=> ADP + UMP (R00964, EC 2.7.1.48). Catalysed by uridine kinase: Marpi_0523, Marpi_1449, Marpi_1787.
- Uridine => UMP. GTP + Uridine <=> GDP + UMP (R00968, EC 2.7.1.48). Catalysed by uridine kinase: Marpi_0523, Marpi_1449, Marpi_1787.
- Uridine <=> Uracil. Uridine + Orthophosphate <=> Uracil + alpha-D-Ribose 1-phosphate (R01876, EC 2.4.2.2, 2.4.2.3). Catalysed by pyrimidine-nucleoside phosphorylase: Marpi_0609; uridine phosphorylase: Marpi_1333.
- CMP => Cytidine. CMP + H2O <=> Cytidine + Orthophosphate (R00511, EC 3.1.3.5). Catalysed by 5'/3'-nucleotidase: Marpi_0700; 5'-nucleotidase / UDP-sugar diphosphatase: Marpi_1306.
- Cytidine => CMP. ATP + Cytidine <=> ADP + CMP (R00513, EC 2.7.1.48). Catalysed by uridine kinase: Marpi_0523, Marpi_1449, Marpi_1787.
- CMP <=> CDP. ATP + CMP <=> ADP + CDP (R00512, EC 2.7.4.25). Catalysed by CMP/dCMP kinase: Marpi_0667.
- Cytidine => CMP. GTP + Cytidine <=> GDP + CMP (R00517, EC 2.7.1.48). Catalysed by uridine kinase: Marpi_0523, Marpi_1449, Marpi_1787.
- Cytidine => Uridine. Cytidine + H2O <=> Uridine + Ammonia (R01878, EC 3.5.4.5). Catalysed by cytidine deaminase: Marpi_1203.
- Cytidine <=> Cytosine. Cytidine + Orthophosphate <=> Cytosine + alpha-D-Ribose 1-phosphate (R02296, EC 2.4.2.2). Catalysed by pyrimidine-nucleoside phosphorylase: Marpi_0609.
- dCMP => dUMP. dCMP + H2O <=> dUMP + Ammonia (R01663, EC 3.5.4.12). Catalysed by dCMP deaminase: Marpi_1578.
- dUMP => dUDP. ATP + dUMP <=> ADP + dUDP (R02098, EC 2.7.4.9). Catalysed by dTMP kinase: Marpi_1280.
- dUMP => Deoxyuridine. dUMP + H2O <=> Deoxyuridine + Orthophosphate (R02102, EC 3.1.3.5). Catalysed by 5'/3'-nucleotidase: Marpi_0700; 5'-nucleotidase / UDP-sugar diphosphatase: Marpi_1306.
- Deoxyuridine => dUMP. ATP + Deoxyuridine <=> ADP + dUMP (R02099, EC 2.7.1.21). Catalysed by thymidine kinase: Marpi_2113.
- dCMP => Deoxycytidine. dCMP + H2O <=> Deoxycytidine + Orthophosphate (R01664, EC 3.1.3.5). Catalysed by 5'/3'-nucleotidase: Marpi_0700; 5'-nucleotidase / UDP-sugar diphosphatase: Marpi_1306.
- Deoxycytidine => dCMP. ATP + Deoxycytidine <=> ADP + dCMP (R01666, EC 2.7.1.74). Catalysed by deoxyadenosine/deoxycytidine kinase: Marpi_0159.
- dCMP <=> dCDP. ATP + dCMP <=> ADP + dCDP (R01665, EC 2.7.4.25). Catalysed by CMP/dCMP kinase: Marpi_0667.
- Deoxycytidine => Deoxyuridine. Deoxycytidine + H2O <=> Deoxyuridine + Ammonia (R02485, EC 3.5.4.5). Catalysed by cytidine deaminase: Marpi_1203.
- dTMP => Thymidine. dTMP + H2O <=> Thymidine + Orthophosphate (R01569, EC 3.1.3.5). Catalysed by 5'/3'-nucleotidase: Marpi_0700; 5'-nucleotidase / UDP-sugar diphosphatase: Marpi_1306.
- Thymidine => dTMP. ATP + Thymidine <=> ADP + dTMP (R01567, EC 2.7.1.21). Catalysed by thymidine kinase: Marpi_2113.
- Thymidine <=> Thymine. Thymidine + Orthophosphate <=> Thymine + 2-Deoxy-D-ribose 1-phosphate (R01570, EC 2.4.2.2). Catalysed by pyrimidine-nucleoside phosphorylase: Marpi_0609.
- dTTP => dTMP. dTTP + H2O <=> dTMP + Diphosphate (R11323, EC 3.6.1.9, 3.6.1.-). Catalysed by nucleoside triphosphate diphosphatase: Marpi_1931; nucleoside triphosphate pyrophosphatase: Marpi_1315.
- Adenosine <=> Adenine. Adenosine + Orthophosphate <=> Adenine + alpha-D-Ribose 1-phosphate (R01561, EC 2.4.2.1). Catalysed by purine-nucleoside phosphorylase: Marpi_0174, Marpi_1081; purine-nucleoside/S-methyl-5'-thioadenosine phosphorylase / adenosine deaminase: Marpi_1413.
- Xanthine => Xanthosine 5'-phosphate. Xanthosine 5'-phosphate + Diphosphate <=> Xanthine + 5-Phospho-alpha-D-ribose 1-diphosphate (R02142, EC 2.4.2.8). Catalysed by hypoxanthine phosphoribosyltransferase: Marpi_1080.
- Xanthosine 5'-phosphate => Xanthosine. Xanthosine 5'-phosphate + H2O <=> Xanthosine + Orthophosphate (R02719, EC 3.1.3.5). Catalysed by 5'/3'-nucleotidase: Marpi_0700; 5'-nucleotidase / UDP-sugar diphosphatase: Marpi_1306.
- Xanthosine <=> Xanthine. Xanthosine + Orthophosphate <=> Xanthine + alpha-D-Ribose 1-phosphate (R02297, EC 2.4.2.1). Catalysed by purine-nucleoside phosphorylase: Marpi_0174, Marpi_1081.
- ATP => ADP. ATP + H2O <=> ADP + Orthophosphate (R00086, EC 3.6.1.15). Catalysed by nucleoside-triphosphatase: Marpi_1830.
- ATP => AMP. ATP + H2O <=> AMP + Diphosphate (R00087, EC 3.6.1.9). Catalysed by nucleoside triphosphate diphosphatase: Marpi_1931.
- ATP => dATP. ATP + Formate <=> dATP + CO2 + H2O (R11634, EC 1.1.98.6). Catalysed by ribonucleoside-triphosphate reductase (formate): Marpi_0693.
- GTP => GMP. GTP + H2O <=> GMP + Diphosphate (R00426, EC 3.6.1.9). Catalysed by nucleoside triphosphate diphosphatase: Marpi_1931.
- GTP => dGTP. GTP + Formate <=> dGTP + CO2 + H2O (R11633, EC 1.1.98.6). Catalysed by ribonucleoside-triphosphate reductase (formate): Marpi_0693.
- UTP => UMP. UTP + H2O <=> UMP + Diphosphate (R00662, EC 3.6.1.9, 3.6.1.-). Catalysed by nucleoside triphosphate diphosphatase: Marpi_1931; nucleoside triphosphate pyrophosphatase: Marpi_1315.
- UTP => dUTP. UTP + Formate <=> dUTP + CO2 + H2O (R11635, EC 1.1.98.6). Catalysed by ribonucleoside-triphosphate reductase (formate): Marpi_0693.
- CTP => CMP. CTP + H2O <=> CMP + Diphosphate (R00515, EC 3.6.1.9, 3.6.1.-). Catalysed by nucleoside triphosphate diphosphatase: Marpi_1931; nucleoside triphosphate pyrophosphatase: Marpi_1315.
- CTP => dCTP. CTP + Formate <=> dCTP + CO2 + H2O (R11636, EC 1.1.98.6). Catalysed by ribonucleoside-triphosphate reductase (formate): Marpi_0693.
- XTP => Xanthosine 5'-phosphate. XTP + H2O <=> Xanthosine 5'-phosphate + Diphosphate (R02720, EC 3.6.1.66). Catalysed by XTP/dITP diphosphohydrolase: Marpi_0797.
- dIDP <=> dITP. ATP + dIDP <=> ADP + dITP (R03530, EC 2.7.4.6). Catalysed by nucleoside-diphosphate kinase: Marpi_0504.
- dITP => 2'-Deoxyinosine 5'-phosphate. dITP + H2O <=> 2'-Deoxyinosine 5'-phosphate + Diphosphate (R03531, EC 3.6.1.66). Catalysed by XTP/dITP diphosphohydrolase: Marpi_0797.
- 2'-Deoxyinosine 5'-phosphate => Deoxyinosine. 2'-Deoxyinosine 5'-phosphate + H2O <=> Deoxyinosine + Orthophosphate (R12958, EC 3.1.3.5). Catalysed by 5'/3'-nucleotidase: Marpi_0700; 5'-nucleotidase / UDP-sugar diphosphatase: Marpi_1306.
- Deoxyinosine <=> Hypoxanthine. Deoxyinosine + Orthophosphate <=> Hypoxanthine + 2-Deoxy-D-ribose 1-phosphate (R02748, EC 2.4.2.1). Catalysed by purine-nucleoside phosphorylase: Marpi_0174, Marpi_1081.
- IDP <=> ITP. ATP + IDP <=> ADP + ITP (R00722, EC 2.7.4.6). Catalysed by nucleoside-diphosphate kinase: Marpi_0504.
- dAMP <=> dADP. ATP + dAMP <=> ADP + dADP (R01547, EC 2.7.4.3). Catalysed by adenylate kinase: Marpi_0859.
- dAMP => Deoxyadenosine. dAMP + H2O <=> Deoxyadenosine + Orthophosphate (R02088, EC 3.1.3.5). Catalysed by 5'/3'-nucleotidase: Marpi_0700; 5'-nucleotidase / UDP-sugar diphosphatase: Marpi_1306.
- Deoxyadenosine => dAMP. ATP + Deoxyadenosine <=> ADP + dAMP (R02089, EC 2.7.1.76). Catalysed by deoxyadenosine/deoxycytidine kinase: Marpi_0159.
- Deoxyadenosine <=> Adenine. Deoxyadenosine + Orthophosphate <=> Adenine + 2-Deoxy-D-ribose 1-phosphate (R02557, EC 2.4.2.1). Catalysed by purine-nucleoside phosphorylase: Marpi_0174, Marpi_1081.

Modules complete in this genome
- Adenine ribonucleotide biosynthesis, IMP => ADP,ATP (M00049)
- Guanine ribonucleotide biosynthesis, IMP => GDP,GTP (M00050)
- Pyrimidine ribonucleotide biosynthesis, UMP => UDP/UTP,CDP/CTP (M00052)
